One subsystem of Gluconobacter oxydans 621H SEED model (ModelSEED/ProjectNotebooks), a genome-scale metabolic model of Gluconobacter oxydans 621H: 3 reactions and 3 genes.

1. ATP:(d)GMP phosphotransferase, EC 2.7.4.8
   ATP + dGMP <-> ADP + dGDP  (cytosol)
   Genes: peg.962

2. ATP:(d)GMP phosphotransferase, EC 2.7.4.8
   ATP + GMP <-> ADP + GDP  (cytosol)
   Genes: peg.962

3. D-Glyceraldehyde-3-phosphate ketol-isomerase, EC 5.3.1.1
   Glyceraldehyde3-phosphate <-> Glycerone-phosphate  (cytosol)
   Genes: peg.2153 or peg.2218

Genes: peg.962, peg.2153, peg.2218

Subsystem: MLST